One subsystem of Gut microbiome atlas model msp_0225, a genome-scale metabolic model of Alistipes obesi (metagenomic species pangenome msp_0225): 14 reactions.
The model file names no subsystems; reactions are grouped by the subsystem or pathway that their identifiers have in BiGG, VMH, KEGG or MetaCyc, so a group may be only a fragment of its pathway.

1. L-Glutamate:NADP+ oxidoreductase (deaminating), EC 1.4.1.3, 1.4.1.4
   NADPH + NH3 + 2-Oxoglutarate + H+ -> H2O + NADP + L-Glutamate  (cytosol)

2. L-Glutamate:ammonia ligase (ADP-forming), EC 6.3.1.2
   ATP + NH3 + L-Glutamate -> ADP + Phosphate + L-Glutamine + H+  (cytosol)

3. L-Glutamate:NADP+ oxidoreductase (transaminating), EC 1.4.1.13
   NADPH + 2-Oxoglutarate + L-Glutamine + H+ -> NADP + 2 L-Glutamate  (cytosol)

4. L-Glutamate 1-carboxy-lyase, EC 4.1.1.15, 4.1.1.19
   L-Glutamate + H+ -> CO2 + GABA  (cytosol)

5. 4-Aminobutanoate:2-oxoglutarate aminotransferase, EC 2.6.1.19
   2-Oxoglutarate + GABA <-> L-Glutamate + 4-Oxobutanoate  (cytosol)

6. L-Aspartate:2-oxoglutarate aminotransferase, EC 2.6.1.1
   2-Oxoglutarate + L-Aspartate <-> L-Glutamate + Oxaloacetate  (cytosol)

7. L-Glutamine amidohydrolase, EC 3.5.1.2, 3.5.1.38, 6.3.5.5
   H2O + L-Glutamine -> NH3 + L-Glutamate  (cytosol)

8. L-aspartate:L-glutamine amido-ligase (AMP-forming), EC 6.3.5.4
   H2O + ATP + L-Aspartate + L-Glutamine -> PPi + AMP + L-Glutamate + L-Asparagine  (cytosol)

9. L-Asparagine amidohydrolase, EC 3.5.1.1, 3.5.1.38
   H2O + L-Asparagine -> NH3 + L-Aspartate  (cytosol)

10. L-Aspartic acid:oxygen oxidoreductase (deaminating), EC 1.4.3.2, 1.4.3.16
   H2O + O2 + L-Aspartate -> NH3 + H2O2 + Oxaloacetate  (cytosol)

11. L-Citrulline:L-aspartate ligase (AMP-forming), EC 6.3.4.5
   ATP + L-Aspartate + Citrulline <-> PPi + AMP + L-Argininosuccinate  (cytosol)

12. N-(L-Argininosuccinate) arginie-lyase, EC 4.3.2.1
   L-Argininosuccinate -> L-Arginine + Fumarate  (cytosol)

13. L-Glutamine:D-fructose-6-phosphate aminotransferase (hexose, EC 2.6.1.16
   L-Glutamine + D-fructose-6-phosphate -> L-Glutamate + D-Glucosamine phosphate  (cytosol)

14. L-Alanine:NAD+ oxidoreductase (deaminating), EC 1.4.1.1
   NADH + NH3 + Pyruvate + H+ -> H2O + NAD + L-Alanine  (cytosol)

Subsystem: Alanine, aspartate and glutamate metabolism